Butanoate metabolism in Chlamydia trachomatis serovar G (strain G/9301)
Subsystem of Path2Models BMID000000142752, a genome-scale metabolic model of Chlamydia trachomatis serovar G (strain G/9301). It holds 5 reactions and 8 genes.
The model assigns no subsystems; reactions are grouped by the KEGG pathway of their KEGG reaction, so a group may be only a fragment of its pathway. Arrows are two-way because the pipeline did not curate directions.

- succinate(2-) + Ubiquinone <=> Ubiquinol + fumarate(2-) in the intracellular. Succinate:ubiquinone oxidoreductase (EC 1.3.5.1), encoded by CTG9301_03115 or CTG9301_03120 or CTG9301_03125 or CTG9301_03130.
- H(+) + butanoyl-CoA + NADPH <=> butanal + CoA + NADP(+) in the intracellular. butanal:NADP+ oxidoreductase (CoA-acylating) (EC 1.2.1.10, 1.2.1.57), no gene assigned.
- H(+) + butanal + NADPH <=> butan-1-ol + NADP(+) in the intracellular. R03545 (EC 1.1.1.-), no gene assigned.
- CoA + pyruvate <=> acetyl-CoA(4-) + formate in the intracellular. Acetyl-CoA:formate C-acetyltransferase (EC 1.97.1.4, 2.3.1.54), encoded by CTG9301_01260 or CTG9301_01265 or CTG9301_01270 or CTG9301_02935.
- H(+) + CO(2) + reduced ferredoxin + acetyl-CoA(4-) <=> CoA + oxidized ferredoxin + pyruvate in the intracellular. pyruvate:ferredoxin 2-oxidoreductase (CoA-acetylating) (EC 1.2.7.-, 1.2.7.1), encoded by CTG9301_01260 or CTG9301_01265 or CTG9301_01270 or CTG9301_02935.